A KEGG organism pathway
Organism: Macaca mulatta (rhesus monkey) (Eukaryotes > Animals > Mammals > Primates) (part 2 of 15)
Genes are placed on KEGG's reference pathway by orthology. The organism may not use every step.

Reaction sequence 4:
Step 1: Acyl-CoA + Acetyl-CoA => 3-Oxoacyl-CoA. Acyl-CoA + Acetyl-CoA <=> CoA + 3-Oxoacyl-CoA (R00391, EC 2.3.1.16). Catalysed by acetyl-CoA acyltransferase 2: ACAA2; acetyl-CoA acyltransferase: HADHB.
Step 2: 3-Oxoacyl-CoA => (3S)-3-Hydroxyacyl-CoA. (3S)-3-Hydroxyacyl-CoA + NAD+ <=> 3-Oxoacyl-CoA + NADH + H+ (R01778, EC 1.1.1.211, 1.1.1.35). Catalysed by 3-hydroxyacyl-CoA dehydrogenase: HADH; enoyl-CoA hydratase / long-chain 3-hydroxyacyl-CoA dehydrogenase: HADHA.
Step 3: (3S)-3-Hydroxyacyl-CoA => trans-2,3-Dehydroacyl-CoA. (3S)-3-Hydroxyacyl-CoA <=> trans-2,3-Dehydroacyl-CoA + H2O (R02685, EC 4.2.1.17). Catalysed by enoyl-CoA hydratase: ECHS1; enoyl-CoA hydratase / long-chain 3-hydroxyacyl-CoA dehydrogenase: HADHA.
Step 4: trans-2,3-Dehydroacyl-CoA => Acyl-CoA. Acyl-CoA + NADP+ <=> trans-2,3-Dehydroacyl-CoA + NADPH + H+ (R07162, EC 1.3.1.38). Catalysed by mitochondrial enoyl-[acyl-carrier protein] reductase / trans-2-enoyl-CoA reductase: MECR.
Step 5: From the substrate of step 1: Butanoyl-CoA + Acetyl-CoA <=> 3-Oxohexanoyl-CoA. Reaction R01177 (ACAT2, ACAT1, ACAA2, HADHB, ACAA1), as in step 24 of reaction sequence 3.
Step 6: 3-Oxohexanoyl-CoA <=> (S)-Hydroxyhexanoyl-CoA. Reaction R04748 (HADH, EHHADH, HADHA), as in step 23 of reaction sequence 3.
Step 7: (S)-Hydroxyhexanoyl-CoA <=> trans-Hex-2-enoyl-CoA. Reaction R04749 (ECHS1, EHHADH, HADHA), as in step 22 of reaction sequence 3.
Step 8: trans-Hex-2-enoyl-CoA <=> Hexanoyl-CoA. trans-Hex-2-enoyl-CoA + NADPH + H+ <=> Hexanoyl-CoA + NADP+ (R06985, EC 1.3.1.38). Catalysed by mitochondrial enoyl-[acyl-carrier protein] reductase / trans-2-enoyl-CoA reductase: MECR.
Step 9: Hexanoyl-CoA + Acetyl-CoA <=> 3-Oxooctanoyl-CoA. Reaction R04747 (ACAA2, HADHB, ACAA1), as in step 20 of reaction sequence 3.
Step 10: 3-Oxooctanoyl-CoA <=> (S)-3-Hydroxyoctanoyl-CoA. Reaction R04745 (HADH, EHHADH, HADHA), as in step 19 of reaction sequence 3.
Step 11: (S)-3-Hydroxyoctanoyl-CoA <=> trans-Oct-2-enoyl-CoA. Reaction R04746 (ECHS1, EHHADH, HADHA), as in step 18 of reaction sequence 3.
Step 12: trans-Oct-2-enoyl-CoA <=> Octanoyl-CoA. Octanoyl-CoA + NADP+ <=> trans-Oct-2-enoyl-CoA + NADPH + H+ (R03776, EC 1.3.1.38). Catalysed by mitochondrial enoyl-[acyl-carrier protein] reductase / trans-2-enoyl-CoA reductase: MECR.
Step 13: Octanoyl-CoA + Acetyl-CoA <=> 3-Oxodecanoyl-CoA. Reaction R03778 (ACAA2, HADHB, ACAA1), as in step 16 of reaction sequence 3.
Step 14: 3-Oxodecanoyl-CoA <=> (S)-Hydroxydecanoyl-CoA. Reaction R04743 (HADH, EHHADH, HADHA), as in step 15 of reaction sequence 3.
Step 15: (S)-Hydroxydecanoyl-CoA <=> trans-Dec-2-enoyl-CoA. Reaction R04744 (ECHS1, EHHADH, HADHA), as in step 14 of reaction sequence 3.
Step 16: trans-Dec-2-enoyl-CoA <=> Decanoyl-CoA. Decanoyl-CoA + NADP+ <=> trans-Dec-2-enoyl-CoA + NADPH + H+ (R04753, EC 1.3.1.38). Catalysed by mitochondrial enoyl-[acyl-carrier protein] reductase / trans-2-enoyl-CoA reductase: MECR.
Step 17: Decanoyl-CoA + Acetyl-CoA <=> 3-Oxododecanoyl-CoA. Reaction R04742 (ACAA2, HADHB, ACAA1), as in step 12 of reaction sequence 3.
Step 18: 3-Oxododecanoyl-CoA <=> (S)-3-Hydroxydodecanoyl-CoA. Reaction R04741 (HADH, EHHADH, HADHA), as in step 11 of reaction sequence 3.
Step 19: (S)-3-Hydroxydodecanoyl-CoA <=> 2-trans-Dodecenoyl-CoA. Reaction R04170 (ECHS1, EHHADH, HADHA), as in step 10 of reaction sequence 3.
Step 20: 2-trans-Dodecenoyl-CoA <=> Lauroyl-CoA. Lauroyl-CoA + NADP+ <=> 2-trans-Dodecenoyl-CoA + NADPH + H+ (R03856, EC 1.3.1.38). Catalysed by mitochondrial enoyl-[acyl-carrier protein] reductase / trans-2-enoyl-CoA reductase: MECR.
Step 21: Lauroyl-CoA + Acetyl-CoA <=> 3-Oxotetradecanoyl-CoA. Reaction R03858 (ACAA2, HADHB, ACAA1), as in step 8 of reaction sequence 3.
Step 22: 3-Oxotetradecanoyl-CoA <=> (S)-3-Hydroxytetradecanoyl-CoA. Reaction R04739 (HADH, EHHADH, HADHA), as in step 7 of reaction sequence 3.
Step 23: (S)-3-Hydroxytetradecanoyl-CoA <=> trans-Tetradec-2-enoyl-CoA. Reaction R04740 (ECHS1, EHHADH, HADHA), as in step 6 of reaction sequence 3.
Step 24: trans-Tetradec-2-enoyl-CoA <=> Tetradecanoyl-CoA. Tetradecanoyl-CoA + NADP+ <=> trans-Tetradec-2-enoyl-CoA + NADPH + H+ (R03989, EC 1.3.1.38). Catalysed by mitochondrial enoyl-[acyl-carrier protein] reductase / trans-2-enoyl-CoA reductase: MECR.
Step 25: Tetradecanoyl-CoA + Acetyl-CoA <=> 3-Oxopalmitoyl-CoA. Reaction R03991 (ACAA2, HADHB, ACAA1), as in step 4 of reaction sequence 3.
Step 26: 3-Oxopalmitoyl-CoA <=> (S)-3-Hydroxyhexadecanoyl-CoA. Reaction R04737 (HADH, EHHADH, HADHA), as in step 3 of reaction sequence 3.
Step 27: (S)-3-Hydroxyhexadecanoyl-CoA <=> trans-Hexadec-2-enoyl-CoA. Reaction R04738 (ECHS1, EHHADH, HADHA), as in step 2 of reaction sequence 3.
Step 28: trans-Hexadec-2-enoyl-CoA <=> Palmitoyl-CoA. Palmitoyl-CoA + NADP+ <=> trans-Hexadec-2-enoyl-CoA + NADPH + H+ (R01278, EC 1.3.1.38). Catalysed by mitochondrial enoyl-[acyl-carrier protein] reductase / trans-2-enoyl-CoA reductase: MECR.

Reaction sequence 5:
Step 1: trans,trans-Farnesyl diphosphate <=> Presqualene diphosphate. 2 trans,trans-Farnesyl diphosphate <=> Diphosphate + Presqualene diphosphate (R00702, EC 2.5.1.21). Catalysed by farnesyl-diphosphate farnesyltransferase: FDFT1 (696396).
Step 2: Presqualene diphosphate <=> Squalene. Presqualene diphosphate + NADPH + H+ <=> Diphosphate + Squalene + NADP+ (R02872, EC 2.5.1.21). Catalysed by farnesyl-diphosphate farnesyltransferase: FDFT1.
Step 3: Squalene <=> (S)-2,3-Epoxysqualene. Squalene + Oxygen + [Reduced NADPH---hemoprotein reductase] <=> (S)-2,3-Epoxysqualene + [Oxidized NADPH---hemoprotein reductase] + H2O (R02874, EC 1.14.14.17). Catalysed by squalene monooxygenase: SQLE (706764).
Step 4: (S)-2,3-Epoxysqualene <=> Lanosterol (R03199, EC 5.4.99.7). Catalysed by lanosterol synthase: LSS (709227).
Step 5: Lanosterol <=> 4,4-Dimethyl-5alpha-cholesta-8,14,24-trien-3beta-ol. Lanosterol + 3 [Reduced NADPH---hemoprotein reductase] + 3 Oxygen <=> 4,4-Dimethyl-5alpha-cholesta-8,14,24-trien-3beta-ol + Formate + 3 [Oxidized NADPH---hemoprotein reductase] + 4 H2O (R05640, EC 1.14.14.154). Catalysed by sterol 14alpha-demethylase: CYP51A1 (703490).
Step 6: 4,4-Dimethyl-5alpha-cholesta-8,14,24-trien-3beta-ol <=> 14-Demethyllanosterol. 14-Demethyllanosterol + NADP+ <=> 4,4-Dimethyl-5alpha-cholesta-8,14,24-trien-3beta-ol + NADPH + H+ (R05639, EC 1.3.1.70). Catalysed by Delta14-sterol reductase: TM7SF2 (721985); Delta14-sterol reductase (lamin-B receptor): LBR (700801).
Step 7: 14-Demethyllanosterol <=> 4alpha-Methylzymosterol-4-carboxylate. 14-Demethyllanosterol + 6 Ferrocytochrome b5 + 3 Oxygen + 6 H+ <=> 4alpha-Methylzymosterol-4-carboxylate + 6 Ferricytochrome b5 + 4 H2O (R07509, EC 1.14.18.9). Catalysed by methylsterol monooxygenase: MSMO1 (705106).
Step 8: 4alpha-Methylzymosterol-4-carboxylate <=> 3-Keto-4-methylzymosterol. 4alpha-Methylzymosterol-4-carboxylate + NADP+ <=> 3-Keto-4-methylzymosterol + NADPH + H+ + CO2 (R07494, EC 1.1.1.170). Catalysed by sterol-4alpha-carboxylate 3-dehydrogenase (decarboxylating): NSDHL (693333).
Step 9: 3-Keto-4-methylzymosterol <=> 4alpha-Methylzymosterol. 3-Keto-4-methylzymosterol + NADPH + H+ <=> 4alpha-Methylzymosterol + NADP+ (R07495, EC 1.1.1.270). Catalysed by 17beta-estradiol 17-dehydrogenase / 3beta-hydroxysteroid 3-dehydrogenase: HSD17B7 (720399).
Step 10: 4alpha-Methylzymosterol <=> 4alpha-Carboxy-5alpha-cholesta-8,24-dien-3beta-ol. 4alpha-Methylzymosterol + 6 Ferrocytochrome b5 + 3 Oxygen + 6 H+ <=> 4alpha-Carboxy-5alpha-cholesta-8,24-dien-3beta-ol + 6 Ferricytochrome b5 + 4 H2O (R12403, EC 1.14.18.9). Catalysed by methylsterol monooxygenase: MSMO1.
Step 11: 4alpha-Carboxy-5alpha-cholesta-8,24-dien-3beta-ol <=> Zymosterone. 4alpha-Carboxy-5alpha-cholesta-8,24-dien-3beta-ol + NADP+ <=> Zymosterone + NADPH + H+ + CO2 (R12404, EC 1.1.1.170). Catalysed by sterol-4alpha-carboxylate 3-dehydrogenase (decarboxylating): NSDHL.
Step 12: Zymosterone <=> Zymosterol. Zymosterone + NADPH + H+ <=> Zymosterol + NADP+ (R12405, EC 1.1.1.270). Catalysed by 17beta-estradiol 17-dehydrogenase / 3beta-hydroxysteroid 3-dehydrogenase: HSD17B7.
Step 13: Zymosterol <=> 5alpha-Cholest-8-en-3beta-ol. Zymosterol + NADPH + H+ <=> 5alpha-Cholest-8-en-3beta-ol + NADP+ (R07498, EC 1.3.1.72). Catalysed by Delta24-sterol reductase: DHCR24 (717022).
Step 14: 5alpha-Cholest-8-en-3beta-ol <=> Lathosterol. Lathosterol <=> 5alpha-Cholest-8-en-3beta-ol (R03353, EC 5.3.3.5). Catalysed by cholestenol Delta-isomerase: EBP (714315).
Step 15: Lathosterol <=> 7-Dehydrocholesterol. Lathosterol + 2 Ferrocytochrome b5 + Oxygen + 2 H+ <=> 7-Dehydrocholesterol + 2 Ferricytochrome b5 + 2 H2O (R07215, EC 1.14.19.20). Catalysed by Delta7-sterol 5-desaturase: SC5D (706827).
Step 16: 7-Dehydrocholesterol <=> Cholesterol. Cholesterol + NAD+ <=> 7-Dehydrocholesterol + NADH + H+ (R01451, EC 1.3.1.21). Catalysed by 7-dehydrocholesterol reductase: DHCR7 (106993167). Alternatively: Cholesterol + NADP+ <=> 7-Dehydrocholesterol + NADPH + H+ (R01456, EC 1.3.1.21). Catalysed by 7-dehydrocholesterol reductase: DHCR7.

Reaction sequence 6:
Step 1: Dolichyl phosphate <=> N-Acetyl-D-glucosaminyldiphosphodolichol. UDP-N-acetyl-alpha-D-glucosamine + Dolichyl phosphate <=> UMP + N-Acetyl-D-glucosaminyldiphosphodolichol (R05969, EC 2.7.8.15). Catalysed by UDP-N-acetylglucosamine--dolichyl-phosphate N-acetylglucosaminephosphotransferase: DPAGT1 (703538).
Step 2: N-Acetyl-D-glucosaminyldiphosphodolichol <=> N,N'-Chitobiosyldiphosphodolichol. UDP-N-acetyl-D-glucosamine + N-Acetyl-D-glucosaminyldiphosphodolichol <=> UDP + N,N'-Chitobiosyldiphosphodolichol (R05970, EC 2.4.1.141). Catalysed by beta-1,4-N-acetylglucosaminyltransferase: ALG13 (706590); beta-1,4-N-acetylglucosaminyltransferase: ALG14 (709630).
Step 3: N,N'-Chitobiosyldiphosphodolichol <=> (GlcNAc)2 (Man)1 (PP-Dol)1. GDP-D-mannose + N,N'-Chitobiosyldiphosphodolichol <=> GDP + G00003 (R05972, EC 2.4.1.142). Catalysed by beta-1,4-mannosyltransferase: ALG1 (710713).
Step 4: (GlcNAc)2 (Man)1 (PP-Dol)1 <=> (GlcNAc)2 (Man)2 (PP-Dol)1. GDP-D-mannose + G00003 <=> GDP + G00004 (R05973, EC 2.4.1.132). Catalysed by alpha-1,3/alpha-1,6-mannosyltransferase: ALG2 (714850).
Step 5: (GlcNAc)2 (Man)2 (PP-Dol)1 <=> (GlcNAc)2 (Man)3 (PP-Dol)1. GDP-D-mannose + G00004 <=> GDP + G00005 (R06238, EC 2.4.1.257). Catalysed by alpha-1,3/alpha-1,6-mannosyltransferase: ALG2.
Step 6: (GlcNAc)2 (Man)3 (PP-Dol)1 <=> (GlcNAc)2 (Man)4 (PP-Dol)1. G00005 + GDP-D-mannose <=> G10526 + GDP (R06127, EC 2.4.1.131). Catalysed by alpha-1,2-mannosyltransferase: ALG11 (100498659).
Step 7: (GlcNAc)2 (Man)4 (PP-Dol)1 <=> (GlcNAc)2 (Man)5 (PP-Dol)1. G10526 + GDP-D-mannose <=> G00006 + GDP (R06128, EC 2.4.1.131). Catalysed by alpha-1,2-mannosyltransferase: ALG11.
Step 8: (GlcNAc)2 (Man)5 (PP-Dol)1 <=> (GlcNAc)2 (Man)6 (PP-Dol)1. Dolichyl phosphate D-mannose + G00006 <=> Dolichyl phosphate + G10595 (R06258, EC 2.4.1.258). Catalysed by alpha-1,3-mannosyltransferase: ALG3 (703087).
Step 9: (GlcNAc)2 (Man)6 (PP-Dol)1 <=> (GlcNAc)2 (Man)7 (PP-Dol)1. Dolichyl phosphate D-mannose + G10595 <=> Dolichyl phosphate + G10596 (R06259, EC 2.4.1.259). Catalysed by alpha-1,2-mannosyltransferase: ALG9 (710567).
Step 10: (GlcNAc)2 (Man)7 (PP-Dol)1 <=> (GlcNAc)2 (Man)8 (PP-Dol)1. Dolichyl phosphate D-mannose + G10596 <=> Dolichyl phosphate + G10597 (R06260, EC 2.4.1.260). Catalysed by alpha-1,6-mannosyltransferase: ALG12 (715172).
Step 11: (GlcNAc)2 (Man)8 (PP-Dol)1 <=> (GlcNAc)2 (Man)9 (PP-Dol)1. Dolichyl phosphate D-mannose + G10597 <=> Dolichyl phosphate + G00007 (R06261, EC 2.4.1.261). Catalysed by alpha-1,2-mannosyltransferase: ALG9.
Step 12: From the substrate of step 1: Dolichyl phosphate <=> Dolichyl beta-D-glucosyl phosphate. UDP-glucose + Dolichyl phosphate <=> UDP + Dolichyl beta-D-glucosyl phosphate (R01005, EC 2.4.1.117). Catalysed by dolichyl-phosphate beta-glucosyltransferase: ALG5 (694836).
Step 13: Dolichyl beta-D-glucosyl phosphate + (GlcNAc)2 (Man)9 (PP-Dol)1 <=> (Glc)1 (GlcNAc)2 (Man)9 (PP-Dol)1. Dolichyl D-glucosyl phosphate + G00007 <=> Dolichyl phosphate + G10598 (R06262, EC 2.4.1.267). Catalysed by alpha-1,3-glucosyltransferase: ALG6 (696323).
Step 14: (Glc)1 (GlcNAc)2 (Man)9 (PP-Dol)1 <=> (Glc)2 (GlcNAc)2 (Man)9 (PP-Dol)1. Dolichyl D-glucosyl phosphate + G10598 <=> Dolichyl phosphate + G10599 (R06263, EC 2.4.1.265). Catalysed by alpha-1,3-glucosyltransferase: ALG8 (699834).
Step 15: (Glc)2 (GlcNAc)2 (Man)9 (PP-Dol)1 <=> (Glc)3 (GlcNAc)2 (Man)9 (PP-Dol)1. Dolichyl D-glucosyl phosphate + G10599 <=> Dolichyl phosphate + G00008 (R06264, EC 2.4.1.256). Catalysed by alpha-1,2-glucosyltransferase: ALG10 (696470).

Reaction sequence 7:
Step 1: Acetyl-CoA + Oxaloacetate <=> Citrate. Citrate + CoA <=> Acetyl-CoA + H2O + Oxaloacetate (R00351, EC 2.3.3.1). Catalysed by citrate synthase: CS (709604).
Step 2: Citrate <=> Isocitrate. Citrate <=> cis-Aconitate + H2O (R01325, EC 4.2.1.3). Catalysed by aconitate hydratase: ACO1 (705075), ACO2 (707441). Then: Isocitrate <=> cis-Aconitate + H2O (R01900, EC 4.2.1.3). Catalysed by aconitate hydratase: ACO1, ACO2. Alternatively: Citrate <=> Isocitrate (R01324, EC 4.2.1.3). Catalysed by aconitate hydratase: ACO1, ACO2.
Step 3: Isocitrate <=> 2-Oxoglutarate. Isocitrate + NADP+ <=> Oxalosuccinate + NADPH + H+ (R01899, EC 1.1.1.42). Catalysed by isocitrate dehydrogenase: IDH2 (701480), IDH1 (710019). Then: Oxalosuccinate <=> 2-Oxoglutarate + CO2 (R00268, EC 1.1.1.42). Catalysed by isocitrate dehydrogenase: IDH2, IDH1. Alternatively: Isocitrate + NADP+ <=> 2-Oxoglutarate + CO2 + NADPH + H+ (R00267, EC 1.1.1.42). Catalysed by isocitrate dehydrogenase: IDH2, IDH1. Alternatively: Isocitrate + NAD+ <=> 2-Oxoglutarate + CO2 + NADH + H+ (R00709, EC 1.1.1.41). Catalysed by isocitrate dehydrogenase (NAD+): IDH3A (677715), IDH3G (698558), IDH3B (716726).
Step 4: 2-Oxoglutarate + Enzyme N6-(lipoyl)lysine => [Dihydrolipoyllysine-residue succinyltransferase] S-succinyldihydrolipoyllysine. 2-Oxoglutarate + Thiamin diphosphate <=> 3-Carboxy-1-hydroxypropyl-ThPP + CO2 (R00621, EC 1.2.4.2). Catalysed by 2-oxoglutarate dehydrogenase E1 component: OGDH (698854), OGDHL (709776). Then: 3-Carboxy-1-hydroxypropyl-ThPP + Enzyme N6-(lipoyl)lysine <=> [Dihydrolipoyllysine-residue succinyltransferase] S-succinyldihydrolipoyllysine + Thiamin diphosphate (R03316, EC 1.2.4.2). Catalysed by 2-oxoglutarate dehydrogenase E1 component: OGDH, OGDHL. Alternatively: 2-Oxoglutarate + Enzyme N6-(lipoyl)lysine <=> [Dihydrolipoyllysine-residue succinyltransferase] S-succinyldihydrolipoyllysine + CO2 (R01700, EC 1.2.4.2). Catalysed by 2-oxoglutarate dehydrogenase E1 component: OGDH, OGDHL.
Step 5: [Dihydrolipoyllysine-residue succinyltransferase] S-succinyldihydrolipoyllysine => Succinyl-CoA + Enzyme N6-(dihydrolipoyl)lysine. Succinyl-CoA + Enzyme N6-(dihydrolipoyl)lysine <=> CoA + [Dihydrolipoyllysine-residue succinyltransferase] S-succinyldihydrolipoyllysine (R02570, EC 2.3.1.61). Catalysed by 2-oxoglutarate dehydrogenase E2 component (dihydrolipoamide succinyltransferase): DLST (701006).
Step 6: Enzyme N6-(dihydrolipoyl)lysine <=> Enzyme N6-(lipoyl)lysine. Enzyme N6-(dihydrolipoyl)lysine + NAD+ <=> Enzyme N6-(lipoyl)lysine + NADH + H+ (R07618, EC 1.8.1.4). Catalysed by dihydrolipoyl dehydrogenase: DLD (700494).
Step 7: Succinyl-CoA <=> Succinate. GTP + Succinate + CoA <=> GDP + Orthophosphate + Succinyl-CoA (R00432, EC 6.2.1.4). Catalysed by succinyl-CoA synthetase alpha subunit: SUCLG1 (693991); succinyl-CoA synthetase beta subunit: SUCLG2 (697454), SUCLA2 (704434). Alternatively: ITP + Succinate + CoA <=> IDP + Orthophosphate + Succinyl-CoA (R00727, EC 6.2.1.4). Catalysed by succinyl-CoA synthetase alpha subunit: SUCLG1; succinyl-CoA synthetase beta subunit: SUCLG2, SUCLA2.
Step 8: Succinate <=> Fumarate. Quinone + Succinate <=> Hydroquinone + Fumarate (R02164, EC 1.3.5.1). Catalysed by succinate dehydrogenase (ubiquinone) flavoprotein subunit: SDHA (708018), 723069; succinate dehydrogenase (ubiquinone) iron-sulfur subunit: SDHB (699810); succinate dehydrogenase (ubiquinone) cytochrome b560 subunit: 701966, 702309, 704336, SDHC (719978); succinate dehydrogenase (ubiquinone) membrane anchor subunit: SDHD (106992278), SDHD (711326).
Step 9: Fumarate <=> (S)-Malate. (S)-Malate <=> Fumarate + H2O (R01082, EC 4.2.1.2). Catalysed by fumarate hydratase, class II: FH (707542).
Step 10: (S)-Malate <=> Oxaloacetate. (S)-Malate + NAD+ <=> Oxaloacetate + NADH + H+ (R00342, EC 1.1.1.37). Catalysed by malate dehydrogenase: MDH1 (694703); malate dehydrogenase: MDH2 (719983).

Reaction sequence 8:
Step 1: beta-D-Glucose 6-phosphate <=> D-Glucono-1,5-lactone 6-phosphate. beta-D-Glucose 6-phosphate + NADP+ <=> D-Glucono-1,5-lactone 6-phosphate + NADPH + H+ (R02736, EC 1.1.1.363, 1.1.1.49). Catalysed by glucose-6-phosphate 1-dehydrogenase: G6PD (701137); hexose-6-phosphate dehydrogenase: H6PD (710107). Alternatively: beta-D-Glucose 6-phosphate + NAD+ <=> D-Glucono-1,5-lactone 6-phosphate + NADH + H+ (R10907, EC 1.1.1.363). Catalysed by glucose-6-phosphate 1-dehydrogenase: G6PD.
Step 2: D-Glucono-1,5-lactone 6-phosphate <=> 6-Phospho-D-gluconate. D-Glucono-1,5-lactone 6-phosphate + H2O <=> 6-Phospho-D-gluconate (R02035, EC 3.1.1.31). Catalysed by 6-phosphogluconolactonase: PGLS (719149); hexose-6-phosphate dehydrogenase: H6PD.
Step 3: 6-Phospho-D-gluconate <=> D-Ribulose 5-phosphate. 6-Phospho-D-gluconate + NADP+ <=> D-Ribulose 5-phosphate + CO2 + NADPH + H+ (R01528, EC 1.1.1.44). Catalysed by 6-phosphogluconate dehydrogenase: PGD (107000661). Alternatively: 6-Phospho-D-gluconate + NAD+ <=> D-Ribulose 5-phosphate + CO2 + NADH + H+ (R10221, EC 1.1.1.343). Catalysed by 6-phosphogluconate dehydrogenase: PGD.
Step 4: D-Ribulose 5-phosphate <=> D-Xylulose 5-phosphate (R01529, EC 5.1.3.1). Catalysed by ribulose-phosphate 3-epimerase: RPE (711322).
Step 5: From the product of step 3: D-Ribulose 5-phosphate <=> D-Ribose 5-phosphate. D-Ribose 5-phosphate <=> D-Ribulose 5-phosphate (R01056, EC 5.3.1.6). Catalysed by ribose 5-phosphate isomerase A: RPIA (699694).
Step 6: D-Ribose 5-phosphate + D-Xylulose 5-phosphate <=> Sedoheptulose 7-phosphate + D-Glyceraldehyde 3-phosphate. Sedoheptulose 7-phosphate + D-Glyceraldehyde 3-phosphate <=> D-Ribose 5-phosphate + D-Xylulose 5-phosphate (R01641, EC 2.2.1.1). Catalysed by transketolase: TKT (694327), TKTL1 (699278), TKTL2 (706986).
Step 7: Sedoheptulose 7-phosphate + D-Glyceraldehyde 3-phosphate <=> D-Erythrose 4-phosphate + D-Fructose 6-phosphate (R08575, EC 2.2.1.2). Catalysed by transaldolase: TALDO1 (720828).
Step 8: D-Erythrose 4-phosphate + D-Xylulose 5-phosphate <=> D-Fructose 6-phosphate + D-Glyceraldehyde 3-phosphate. D-Fructose 6-phosphate + D-Glyceraldehyde 3-phosphate <=> D-Erythrose 4-phosphate + D-Xylulose 5-phosphate (R01067, EC 2.2.1.1). Catalysed by transketolase: TKT, TKTL1, TKTL2.
Step 9: D-Fructose 6-phosphate <=> alpha-D-Glucose 6-phosphate. alpha-D-Glucose 6-phosphate <=> D-Fructose 6-phosphate (R13199, EC 5.3.1.9). Catalysed by glucose-6-phosphate isomerase: 697866, GPI (717980).
Step 10: alpha-D-Glucose 6-phosphate <=> beta-D-Glucose 6-phosphate (R02739, EC 5.3.1.9). Catalysed by glucose-6-phosphate isomerase: 697866, GPI.

Reaction sequence 9:
Step 1: alpha-D-Glucose <=> alpha-D-Glucose 6-phosphate. ATP + alpha-D-Glucose <=> ADP + alpha-D-Glucose 6-phosphate (R01786, EC 2.7.1.1, 2.7.1.2). Catalysed by hexokinase: HK3 (698120), HK2 (710479), HK1 (711922), HKDC1 (711995); glucokinase: GCK (699728). Alternatively: alpha-D-Glucose + ADP <=> alpha-D-Glucose 6-phosphate + AMP (R09085, EC 2.7.1.147). Catalysed by ADP-dependent glucokinase: ADPGK (699257).
Step 2: alpha-D-Glucose 6-phosphate <=> D-Fructose 6-phosphate. Reaction R13199 (697866, GPI), as in step 9 of reaction sequence 8.
Step 3: D-Fructose 6-phosphate <=> D-Fructose 1,6-bisphosphate. ATP + D-Fructose 6-phosphate <=> ADP + D-Fructose 1,6-bisphosphate (R00756, EC 2.7.1.11). Catalysed by 6-phosphofructokinase 1: 100430850, PFKM (707806), PFKL (722173), PFKP (722330).
Step 4: D-Fructose 1,6-bisphosphate <=> Glycerone phosphate + D-Glyceraldehyde 3-phosphate (R01068, EC 4.1.2.13). Catalysed by fructose-bisphosphate aldolase, class I: 698034, ALDOA (708406), ALDOC (709213), ALDOB (713818).
Step 5: Glycerone phosphate <=> D-Glyceraldehyde 3-phosphate. D-Glyceraldehyde 3-phosphate <=> Glycerone phosphate (R01015, EC 5.3.1.1). Catalysed by triosephosphate isomerase (TIM): 700465, 706960, TPI1 (714090).
Step 6: D-Glyceraldehyde 3-phosphate <=> 3-Phospho-D-glyceroyl phosphate. D-Glyceraldehyde 3-phosphate + Orthophosphate + NAD+ <=> 3-Phospho-D-glyceroyl phosphate + NADH + H+ (R01061, EC 1.2.1.12). Catalysed by glyceraldehyde 3-phosphate dehydrogenase (phosphorylating): GAPDH (574353); glyceraldehyde-3-phosphate dehydrogenase (phosphorylating), spermatogenic: GAPDHS (709485).
Step 7: 3-Phospho-D-glyceroyl phosphate <=> 3-Phospho-D-glycerate. ATP + 3-Phospho-D-glycerate <=> ADP + 3-Phospho-D-glyceroyl phosphate (R01512, EC 2.7.2.3). Catalysed by phosphoglycerate kinase: 704249, PGK1 (706325), PGK2 (706939).
Step 8: 3-Phospho-D-glycerate <=> 2-Phospho-D-glycerate. 2-Phospho-D-glycerate <=> 3-Phospho-D-glycerate (R01518, EC 5.4.2.11). Catalysed by 2,3-bisphosphoglycerate-dependent phosphoglycerate mutase: 694418, 696959, PGAM1 (706211), 714548, PGAM2 (720615); bisphosphoglycerate/phosphoglycerate mutase: BPGM (706741).
Step 9: 2-Phospho-D-glycerate <=> Phosphoenolpyruvate. 2-Phospho-D-glycerate <=> Phosphoenolpyruvate + H2O (R00658, EC 4.2.1.11). Catalysed by enolase 1/2/3: 694593, 704931, ENO1 (709378), ENO2 (714208), ENO3 (721589); enolase 4: ENO4 (700522).
Step 10: Phosphoenolpyruvate <=> Pyruvate. ATP + Pyruvate <=> ADP + Phosphoenolpyruvate (R00200, EC 2.7.1.40). Catalysed by pyruvate kinase: PKM (697742), 710798; pyruvate kinase isozymes R/L: PKLR (719152).

Reaction sequence 10:
Step 1: Dolichyl phosphate D-mannose + [Protein]-L-serine <=> (Man)1 (Ser/Thr)1. Dolichyl phosphate D-mannose + [Protein]-L-serine <=> Dolichyl phosphate + G13027 (R07620, EC 2.4.1.109). Catalysed by dolichyl-phosphate-mannose-protein mannosyltransferase: POMT2 (705604), POMT1 (722387).
Step 2: (Man)1 (Ser/Thr)1 <=> (GlcNAc)1 (Man)1 (Ser/Thr)1. UDP-N-acetyl-D-glucosamine + G13027 <=> UDP + G13087 (R11407, EC 2.4.1.312). Catalysed by protein O-mannose beta-1,4-N-acetylglucosaminyltransferase: POMGNT2 (717032).
Step 3: (GlcNAc)1 (Man)1 (Ser/Thr)1 <=> O-mannose core M3. G13087 + UDP-N-acetyl-D-galactosamine <=> O-mannose core M3 + UDP (R12292, EC 2.4.1.313). Catalysed by beta-1,3-N-acetylgalactosaminyltransferase 2: B3GALNT2 (711550).
Step 4: O-mannose core M3 <=> Phospho-core M3. O-mannose core M3 + ATP <=> Phospho-core M3 + ADP (R12293, EC 2.7.1.183). Catalysed by glycoprotein-mannosyl O6-kinase: POMK (706318).
Step 5: New starting compound: CTP + D-Ribitol 5-phosphate <=> CDP-ribitol. CTP + D-Ribitol 5-phosphate <=> Diphosphate + CDP-ribitol (R02921, EC 2.7.7.40). Catalysed by D-ribitol-5-phosphate cytidylyltransferase: CRPPA (714980).
Step 6: CDP-ribitol + Phospho-core M3 <=> (GalNAc)1 (GlcNAc)1 (Man)1 (Rib-ol)1 (P)2 (Ser/Thr)1. Phospho-core M3 + CDP-ribitol <=> G13093 + CMP (R12294, EC 2.7.8.-). Catalysed by fukutin: FKTN (712201).
Step 7: (GalNAc)1 (GlcNAc)1 (Man)1 (Rib-ol)1 (P)2 (Ser/Thr)1 <=> (GalNAc)1 (GlcNAc)1 (Man)1 (Rib-ol)2 (P)3 (Ser/Thr)1. G13093 + CDP-ribitol <=> G13094 + CMP (R12295, EC 2.7.8.-). Catalysed by fukutin-related protein: FKRP (716804).
Step 8: (GalNAc)1 (GlcNAc)1 (Man)1 (Rib-ol)2 (P)3 (Ser/Thr)1 <=> (GalNAc)1 (GlcNAc)1 (Man)1 (Rib-ol)2 (Xyl)1 (P)3 (Ser/Thr)1. UDP-D-xylose + G13094 <=> UDP + G13095 (R12244, EC 2.4.2.61). Catalysed by alpha-dystroglycan beta1,4-xylosyltransferase: RXYLT1 (717102).
Step 9: (GalNAc)1 (GlcNAc)1 (Man)1 (Rib-ol)2 (Xyl)1 (P)3 (Ser/Thr)1 <=> (GalNAc)1 (GlcA)1 (GlcNAc)1 (Man)1 (Rib-ol)2 (Xyl)1 (P)3 (Ser/Thr)1. G13095 + UDP-D-glucuronate <=> G13096 + UDP (R12296, EC 2.4.1.-). Catalysed by beta-1,4-glucuronyltransferase 1: B4GAT1 (714270).
Step 10: (GalNAc)1 (GlcA)1 (GlcNAc)1 (Man)1 (Rib-ol)2 (Xyl)1 (P)3 (Ser/Thr)1 <=> (GalNAc)1 (GlcA)1 (GlcNAc)1 (Man)1 (Rib-ol)2 (Xyl)2 (P)3 (Ser/Thr)1. G13096 + UDP-D-xylose <=> G13097 + UDP (R12297, EC 2.4.2.-). Catalysed by glycosyltransferase-like protein LARGE: LARGE2 (714846), LARGE1 (717403).
Step 11: (GalNAc)1 (GlcA)1 (GlcNAc)1 (Man)1 (Rib-ol)2 (Xyl)2 (P)3 (Ser/Thr)1 <=> (GalNAc)1 (GlcA)2 (GlcNAc)1 (Man)1 (Rib-ol)2 (Xyl)2 (P)3 (Ser/Thr)1. G13097 + UDP-D-glucuronate <=> G13098 + UDP (R12298, EC 2.4.1.-). Catalysed by glycosyltransferase-like protein LARGE: LARGE2, LARGE1.

Reaction sequence 11 (genes listed for only part of it):
Step 1: 5-Phospho-alpha-D-ribose 1-diphosphate + L-Glutamine <=> 5-Phosphoribosylamine. 5-Phosphoribosylamine + Diphosphate + L-Glutamate <=> L-Glutamine + 5-Phospho-alpha-D-ribose 1-diphosphate + H2O (R01072, EC 2.4.2.14). Catalysed by amidophosphoribosyltransferase: PPAT (694868).
Step 2: 5-Phosphoribosylamine <=> 5'-Phosphoribosylglycinamide. ATP + 5-Phosphoribosylamine + Glycine <=> ADP + Orthophosphate + 5'-Phosphoribosylglycinamide (R04144, EC 6.3.4.13). Catalysed by phosphoribosylamine--glycine ligase / phosphoribosylglycinamide formyltransferase / phosphoribosylformylglycinamidine cyclo-ligase: GART (704926).
Step 3: 5'-Phosphoribosylglycinamide <=> 5'-Phosphoribosyl-N-formylglycinamide. 10-Formyltetrahydrofolate + 5'-Phosphoribosylglycinamide <=> Tetrahydrofolate + 5'-Phosphoribosyl-N-formylglycinamide (R04325, EC 2.1.2.2). Catalysed by phosphoribosylamine--glycine ligase / phosphoribosylglycinamide formyltransferase / phosphoribosylformylglycinamidine cyclo-ligase: GART.
Step 4: 5'-Phosphoribosyl-N-formylglycinamide <=> 2-(Formamido)-N1-(5'-phosphoribosyl)acetamidine. ATP + 5'-Phosphoribosyl-N-formylglycinamide + L-Glutamine + H2O <=> ADP + Orthophosphate + 2-(Formamido)-N1-(5'-phosphoribosyl)acetamidine + L-Glutamate (R04463, EC 6.3.5.3). Catalysed by phosphoribosylformylglycinamidine synthase: PFAS (717046).
Step 5: 2-(Formamido)-N1-(5'-phosphoribosyl)acetamidine <=> Aminoimidazole ribotide. ATP + 2-(Formamido)-N1-(5'-phosphoribosyl)acetamidine <=> ADP + Orthophosphate + Aminoimidazole ribotide (R04208, EC 6.3.3.1). Catalysed by phosphoribosylamine--glycine ligase / phosphoribosylglycinamide formyltransferase / phosphoribosylformylglycinamidine cyclo-ligase: GART.
Step 6: Aminoimidazole ribotide <=> 5-Carboxyamino-1-(5-phospho-D-ribosyl)imidazole. Reaction R07404. No gene is listed for this step.
Step 7: 5-Carboxyamino-1-(5-phospho-D-ribosyl)imidazole <=> 1-(5-Phospho-D-ribosyl)-5-amino-4-imidazolecarboxylate. Reaction R07405. No gene is listed for this step.
Alternative to steps 6-7: Aminoimidazole ribotide <=> 1-(5-Phospho-D-ribosyl)-5-amino-4-imidazolecarboxylate. 1-(5-Phospho-D-ribosyl)-5-amino-4-imidazolecarboxylate <=> Aminoimidazole ribotide + CO2 (R04209, EC 4.1.1.21). Catalysed by phosphoribosylaminoimidazole carboxylase / phosphoribosylaminoimidazole-succinocarboxamide synthase: PAICS (694743).
Step 8: 1-(5-Phospho-D-ribosyl)-5-amino-4-imidazolecarboxylate <=> 1-(5'-Phosphoribosyl)-5-amino-4-(N-succinocarboxamide)-imidazole. ATP + 1-(5-Phospho-D-ribosyl)-5-amino-4-imidazolecarboxylate + L-Aspartate <=> ADP + Orthophosphate + 1-(5'-Phosphoribosyl)-5-amino-4-(N-succinocarboxamide)-imidazole (R04591, EC 6.3.2.6). Catalysed by phosphoribosylaminoimidazole carboxylase / phosphoribosylaminoimidazole-succinocarboxamide synthase: PAICS.

This pathway is Metabolic pathways - Macaca mulatta (rhesus monkey).
KEGG pathway mcc01100
